One subsystem of Path2Models BMID000000141270, a genome-scale metabolic model of Caulobacter crescentus (strain NA1000 / CB15N): 3 reactions.
The model assigns no subsystems; reactions are grouped by the KEGG pathway of their KEGG reaction, so a group may be only a fragment of its pathway. Arrows are two-way because the pipeline did not curate directions.

- H2O + (S)-DNPA ⇌ 2-((1R,3S),-1',9'-dihydroxy-1'-methyl-10'-oxo-3',4',5',10'-tetrahydro-1H-benzo[g]isochromen-3'-yl)acetate in the intracellular. R09308 (EC 4.2.1.-), no gene assigned.
- (S)-4-(3'-acetyl-5'-hydroxy-4'-oxo-1',4'-dihydronapthalen-2'-yl)-3-hydroxybutanoate ⇌ 2-((1R,3S),-1',9'-dihydroxy-1'-methyl-10'-oxo-3',4',5',10'-tetrahydro-1H-benzo[g]isochromen-3'-yl)acetate in the intracellular. R09307, no gene assigned.
- H2O + Dihydrokalafungin ⇌ dioxygen + 5-Deoxodihydrokalafungin in the intracellular. R06696, no gene assigned.

Subsystem: Biosynthesis of type II polyketide products